One subsystem of 1423763.3 (emmamglass/ProbioticsAndWomensHealth), a genome-scale metabolic model of Lactobacillus kalixensis DSM 16043: 3 reactions and 3 genes.
The model file names no subsystems; reactions are grouped by the subsystem or pathway that their identifiers have in BiGG, VMH, KEGG or MetaCyc, so a group may be only a fragment of its pathway.
Gene identifiers with a prefix, such as lhe:lhv_0449, appear to be sequence matches in KEGG and can belong to other species.

reaction | equation | compartment | EC | gene rule | PMID
Glutamate Racemase | L-Glutamate <=> D-Glutamate | cytosol | 5.1.1.3 | lhe:lhv_0449 | -
UDP-N-acetylmuramoyl-L-alanine:D-glutamate ligase(ADP-forming) | UDP-N-acetylmuramoyl-L-alanine + D-Glutamate + ATP => UDP-N-acetylmuramoyl-L-alanyl-D-glutamate + ADP + Phosphate + H+ | cytosol | 6.3.2.9 | lamy:B1745_04090 | -
UDP-N-acetylmuramate:L-alanine ligase (ADP-forming) | ATP + L-Alanine + UDP-MurNAc => ADP + Phosphate + H+ + UDP-N-acetylmuramoyl-L-alanine | cytosol | 6.3.2.8 | lhv:lhe_1517 | -

Genes: lamy:B1745_04090, lhe:lhv_0449, lhv:lhe_1517

Subsystem: D-Glutamine and D-glutamate metabolism